One subsystem of EMBL GEMs Pseudoxanthomonas mexicana CCH9 G4, a genome-scale metabolic model of Pseudoxanthomonas mexicana CCH9 G4: 3 reactions.
The model file names no subsystems; reactions are grouped by the subsystem or pathway that their identifiers have in BiGG, VMH, KEGG or MetaCyc, so a group may be only a fragment of its pathway.

1. Deoxyadenosine kinase, EC 2.7.1.76
   ATP + Deoxyadenosine → ADP + DAMP + H+  (cytosol)

2. Deoxyguanosine kinase, EC 2.7.1.113, 2.7.1.145, 2.7.1.74
   ATP + Deoxyguanosine → ADP + DGMP + H+  (cytosol)

3. Gnnuc, EC 3.2.2.8
   Guanosine + H2O → Guanine + D-Ribose  (cytosol)

Subsystem: Purine metabolism